# Carotenoid biosynthesis - Mycobacterium intracellulare subsp. intracellulare
KEGG pathway mid00906
Organism: Mycobacterium intracellulare subsp. intracellulare (Prokaryotes > Bacteria > Actinomycetota > Mycobacterium)
Projected from a reference pathway through KEGG orthologs, so not all of it need apply to this organism.
Class: Metabolism > Metabolism of terpenoids and polyketides

Lycopene biosynthesis, geranylgeranyl-PP => lycopene (module M00097, complete in this genome):
(1) Geranylgeranyl diphosphate => Prephytoene diphosphate. 2 Geranylgeranyl diphosphate <=> Diphosphate + Prephytoene diphosphate (R02065, EC 2.5.1.32). Catalysed by 15-cis-phytoene synthase: MIP_05616.
(2) Prephytoene diphosphate => 15-cis-Phytoene. Prephytoene diphosphate <=> Diphosphate + 15-cis-Phytoene (R04218, EC 2.5.1.32). Catalysed by 15-cis-phytoene synthase: MIP_05616.
(3) 15-cis-Phytoene => 15,9'-dicis-Phytofluene. Reaction R09653. No gene is listed for this step.
(4) 15,9'-dicis-Phytofluene => 9,15,9'-tricis-zeta-Carotene. Reaction R09654. No gene is listed for this step.
(5) 9,15,9'-tricis-zeta-Carotene => 9,9'-dicis-zeta-Carotene. Reaction R09655. No gene is listed for this step.
(6) 9,9'-dicis-zeta-Carotene => 7,9,9'-tricis-Neurosporene. Reaction R09656. No gene is listed for this step.
(7) 7,9,9'-tricis-Neurosporene => 7,9,7',9'-tetracis-Lycopene. Reaction R09658. No gene is listed for this step.
(8) 7,9,7',9'-tetracis-Lycopene => Lycopene. Reaction R07512. No gene is listed for this step.
(9) From the product of step 2: 15-cis-Phytoene => all-trans-Phytofluene. 15-cis-Phytoene + Acceptor <=> all-trans-Phytofluene + Reduced acceptor (R09692, EC 1.3.99.28, 1.3.99.29, 1.3.99.31). Catalysed by phytoene desaturase: MIP_05614.
(10) all-trans-Phytofluene => all-trans-zeta-Carotene. all-trans-Phytofluene + Acceptor <=> all-trans-zeta-Carotene + Reduced acceptor (R04787, EC 1.3.99.28, 1.3.99.29, 1.3.99.31). Catalysed by phytoene desaturase: MIP_05614.
(11) all-trans-zeta-Carotene => all-trans-Neurosporene. all-trans-zeta-Carotene + Reduced acceptor + Oxygen <=> all-trans-Neurosporene + 2 H2O + Acceptor (R04798, EC 1.3.99.26, 1.3.99.28, 1.3.99.31). Catalysed by phytoene desaturase: MIP_05614.
(12) all-trans-Neurosporene => Lycopene. all-trans-Neurosporene + Reduced acceptor + Oxygen <=> Lycopene + Acceptor + 2 H2O (R04800, EC 1.3.99.26, 1.3.99.31). Catalysed by phytoene desaturase: MIP_05614.

Further reactions:
- Prephytoene diphosphate => 15-cis-Phytoene. Prephytoene diphosphate <=> all-trans-Phytoene + Diphosphate (R07270, EC 2.5.1.32). Catalysed by 15-cis-phytoene synthase: MIP_05616.
- gamma-Carotene => Chlorobactene. gamma-Carotene + 2 Acceptor <=> Chlorobactene + 2 Reduced acceptor (R07541, EC 1.3.99.39). Catalysed by carotenoid phi-ring synthase / carotenoid chi-ring synthase: MIP_05621.
- beta-Carotene => beta-Isorenieratene. beta-Carotene + 2 Acceptor <=> beta-Isorenieratene + 2 Reduced acceptor (R07857, EC 1.3.99.39). Catalysed by carotenoid phi-ring synthase / carotenoid chi-ring synthase: MIP_05621.
- beta-Isorenieratene => Isorenieratene. beta-Isorenieratene + 2 Acceptor <=> Isorenieratene + 2 Reduced acceptor (R07858, EC 1.3.99.39). Catalysed by carotenoid phi-ring synthase / carotenoid chi-ring synthase: MIP_05621.

Modules complete in this genome:
- Lycopene biosynthesis, geranylgeranyl-PP => lycopene (M00097)
